AGORA2 Staphylococcus aureus KT Y21: Pyrimidine synthesis
Organism: Staphylococcus aureus KT Y21
23 reactions and 14 genes.

1. Carbamoyl-Phosphate Synthase (Glutamine-Hydrolysing) (CBPS), EC 6.3.5.5
   2 ATP + L-glutamine + H2O + Bicarbonate -> 2 ADP + Carbamoyl phosphate + L-glutamate + 2 H+ + phosphate  (cytosol)
   Genes: 1231382.3.1254_4.peg or 1231382.3.1255_1.peg

2. aspartate carbamoyltransferase (ASPCT), EC 2.1.3.2
   L-aspartate + Carbamoyl phosphate -> N-Carbamoyl-L-aspartate + H+ + phosphate  (cytosol)
   Genes: 1231382.3.1252_5.peg

3. Dihydroorotase (DHORTS), EC 3.5.2.3
   (S)-dihydroorotate + H2O <-> N-Carbamoyl-L-aspartate + H+  (cytosol)
   Genes: 1231382.3.1253_6.peg

4. CTP Synthase (Glutamine) (CTPS2), EC 6.3.4.2
   ATP + L-glutamine + H2O + UTP -> ADP + CTP + L-glutamate + 2 H+ + phosphate  (cytosol)
   Genes: 1231382.3.2411_19.peg

5. dihydoorotic acid dehydrogenase (quinone8) (DHORD2), EC 1.3.5.2
   (S)-dihydroorotate + Ubiquinone-8 -> Orotate + Ubiquinol-8  (cytosol)
   Genes: 1231382.3.1325_7.peg

6. Orotidine-5-phosphate pyrophosphate phosphoribosyltransferase (OROTPT), EC 2.4.2.10
   Orotate + 5-Phospho-alpha-D-ribose 1-diphosphate -> Orotidine 5-phosphate + Diphosphate  (cytosol)
   Genes: 1231382.3.1257_13.peg

7. Orotidine-5-Phosphate Decarboxylase (OMPDC), EC 4.1.1.23
   H+ + Orotidine 5-phosphate -> CO2 + UMP  (cytosol)
   Genes: 1231382.3.1256_14.peg

8. dihydroorotic acid (menaquinone-8) (DHORD5), EC 1.3.5.2
   (S)-dihydroorotate + Menaquinone 8 -> Menaquinol 8 + Orotate  (cytosol)
   Genes: 1231382.3.1325_7.peg

9. Uridine Kinase (ATP:Uridine) (URIK1), EC 2.7.1.213, 2.7.1.48
   ATP + Uridine -> ADP + H+ + UMP  (cytosol)
   Genes: C428_RS06615

10. cytidine kinase (dCTP:Cytidine) (URIK10), EC 2.7.1.48
   Cytidine + dCTP -> CMP + dCDP + H+  (cytosol)
   Genes: C428_RS06615

11. cytidine kinase (dUTP:Cytidine) (URIK11), EC 2.7.1.48
   Cytidine + dUTP -> CMP + dUDP + H+  (cytosol)
   Genes: C428_RS06615

12. cytidine kinase (dATP:Cytidine) (URIK12), EC 2.7.1.48
   Cytidine + dATP -> CMP + dADP + H+  (cytosol)
   Genes: C428_RS06615

13. cytidine kinase (dGTP:Cytidine) (URIK13), EC 2.7.1.48
   Cytidine + dGTP -> CMP + dGDP + H+  (cytosol)
   Genes: C428_RS06615

14. cytidine kinase (dTTP:Cytidine) (URIK14), EC 2.7.1.48
   Cytidine + dTTP -> CMP + dTDP + H+  (cytosol)
   Genes: C428_RS06615

15. uridine kinase (GTP:Uridine) (URIK2), EC 2.7.1.48
   GTP + Uridine -> GDP + H+ + UMP  (cytosol)
   Genes: C428_RS06615

16. uridine kinase (ITP:Uridine) (URIK3), EC 2.7.1.48
   ITP(3-) + Uridine -> H+ + IDP(3-) + UMP  (cytosol)
   Genes: C428_RS06615

17. uridine kinase (UTP:Uridine) (URIK4), EC 2.7.1.48
   Uridine + UTP -> H+ + UDP + UMP  (cytosol)
   Genes: C428_RS06615

18. uridine kinase (dCTP:Uridine) (URIK5), EC 2.7.1.48
   dCTP + Uridine -> dCDP + H+ + UMP  (cytosol)
   Genes: C428_RS06615

19. uridine kinase (dUTP:Uridine) (URIK6), EC 2.7.1.48
   dUTP + Uridine -> dUDP + H+ + UMP  (cytosol)
   Genes: C428_RS06615

20. uridine kinase (dATP:Uridine) (URIK7), EC 2.7.1.48
   dATP + Uridine -> dADP + H+ + UMP  (cytosol)
   Genes: C428_RS06615

21. uridine kinase (dGTP:Uridine) (URIK8), EC 2.7.1.48
   dGTP + Uridine -> dGDP + H+ + UMP  (cytosol)
   Genes: C428_RS06615

22. uridine kinase (dTTP:Uridine) (URIK9), EC 2.7.1.48
   dTTP + Uridine -> dTDP + H+ + UMP  (cytosol)
   Genes: C428_RS06615

23. yUMP synthetase (YUMPS), EC 4.2.1.70
   alpha-D-Ribose 5-phosphate + uracil <-> H2O + Pseudouridine 5-phosphate  (cytosol)
   Genes: (C428_RS15065 and C428_RS06805) or (unknown gene and C428_RS16375 and C428_RS05155 and unknown genes and C428_RS10085)

Genes: 1231382.3.1252_5.peg, 1231382.3.1254_4.peg, 1231382.3.1255_1.peg, 1231382.3.2411_19.peg, 1231382.3.1325_7.peg, 1231382.3.1253_6.peg, 1231382.3.1256_14.peg, 1231382.3.1257_13.peg, C428_RS06615, C428_RS15065, C428_RS06805, C428_RS16375, C428_RS05155, C428_RS10085